# Metabolic pathways - Bacteroides nordii (part 4 of 6)
KEGG pathway bno01100
Organism: Bacteroides nordii (Prokaryotes > Bacteria > Bacteroidota > Bacteroides)
Genes are placed on KEGG's reference pathway by orthology. The organism may not use every step.

## Adenine ribonucleotide degradation, AMP => Urate (module M00958, partly present)
3. From the substrate of step 1: AMP <=> Adenosine. AMP + H2O <=> Adenosine + Orthophosphate (R00183, EC 3.1.3.5). Catalysed by 5'-nucleotidase: K8P02_21310; 5'/3'-nucleotidase: surE.
4. Adenosine <=> Inosine. Adenosine + H2O <=> Inosine + Ammonia (R01560, EC 3.5.4.4). Catalysed by purine-nucleoside/S-methyl-5'-thioadenosine phosphorylase / adenosine deaminase: pgeF (K8P02_02305).
5. Inosine <=> Hypoxanthine. Inosine + Orthophosphate <=> Hypoxanthine + alpha-D-Ribose 1-phosphate (R01863, EC 2.4.2.1). Catalysed by purine-nucleoside phosphorylase: K8P02_14115; purine-nucleoside/S-methyl-5'-thioadenosine phosphorylase / adenosine deaminase: pgeF.
6. Hypoxanthine <=> Xanthine. Reaction R01768 or R01769. No gene is listed for this step.
7. Xanthine <=> Urate. Reaction R02103 or R02107. No gene is listed for this step.

## UDP-MurNAc biosynthesis, Fru-6P => UDP-MurNAc (module M00995, partly present)
1. D-Fructose 6-phosphate <=> D-Glucosamine 6-phosphate. L-Glutamine + D-Fructose 6-phosphate <=> L-Glutamate + D-Glucosamine 6-phosphate (R00768, EC 2.6.1.16). Catalysed by glutamine---fructose-6-phosphate transaminase (isomerizing): glmS (K8P02_05515).
2. D-Glucosamine 6-phosphate <=> alpha-D-Glucosamine 1-phosphate. Reaction R02060. No gene is listed for this step.
3. alpha-D-Glucosamine 1-phosphate <=> N-Acetyl-alpha-D-glucosamine 1-phosphate. Reaction R05332. No gene is listed for this step.
4. N-Acetyl-alpha-D-glucosamine 1-phosphate <=> UDP-N-acetyl-alpha-D-glucosamine. Reaction R00416. No gene is listed for this step.
5. UDP-N-acetyl-alpha-D-glucosamine <=> UDP-N-acetyl-3-(1-carboxyvinyl)-D-glucosamine. Phosphoenolpyruvate + UDP-N-acetyl-alpha-D-glucosamine <=> UDP-N-acetyl-3-(1-carboxyvinyl)-D-glucosamine + Orthophosphate (R00660, EC 2.5.1.7). Catalysed by UDP-N-acetylglucosamine 1-carboxyvinyltransferase: murA (K8P02_13335).
6. UDP-N-acetyl-3-(1-carboxyvinyl)-D-glucosamine <=> UDP-N-acetylmuramate. UDP-N-acetylmuramate + NAD+ <=> UDP-N-acetyl-3-(1-carboxyvinyl)-D-glucosamine + NADH + H+ (R03191, EC 1.3.1.98). Catalysed by UDP-N-acetylmuramate dehydrogenase: murB (K8P02_10435). Alternatively: UDP-N-acetylmuramate + NADP+ <=> UDP-N-acetyl-3-(1-carboxyvinyl)-D-glucosamine + NADPH + H+ (R03192, EC 1.3.1.98). Catalysed by UDP-N-acetylmuramate dehydrogenase: murB.

## Phenylalanine biosynthesis, chorismate => phenylpyruvate => phenylalanine (module M00024, partly present)
1. Chorismate <=> Prephenate (R01715, EC 5.4.99.5). Catalysed by chorismate mutase: K8P02_06775, K8P02_13985.
2. Prephenate <=> Phenylpyruvate. Prephenate <=> Phenylpyruvate + H2O + CO2 (R01373, EC 4.2.1.51). Catalysed by prephenate dehydratase: K8P02_13975.
3. Phenylpyruvate <=> L-Phenylalanine. L-Phenylalanine + 2-Oxoglutarate <=> Phenylpyruvate + L-Glutamate (R00694, EC 2.6.1.1, 2.6.1.9). Catalysed by aspartate aminotransferase: K8P02_10950, K8P02_21475; histidinol-phosphate aminotransferase: hisC.

## C10-C20 isoprenoid biosynthesis, bacteria (module M00364, partly present)
1. Dimethylallyl diphosphate + Isopentenyl diphosphate <=> Geranyl diphosphate. Dimethylallyl diphosphate + Isopentenyl diphosphate <=> Diphosphate + Geranyl diphosphate (R01658, EC 2.5.1.1). Catalysed by geranylgeranyl diphosphate synthase, type II: K8P02_01420.
2. Geranyl diphosphate + Isopentenyl diphosphate <=> trans,trans-Farnesyl diphosphate. Geranyl diphosphate + Isopentenyl diphosphate <=> Diphosphate + trans,trans-Farnesyl diphosphate (R02003, EC 2.5.1.10). Catalysed by geranylgeranyl diphosphate synthase, type II: K8P02_01420.
3. trans,trans-Farnesyl diphosphate + Isopentenyl diphosphate <=> Geranylgeranyl diphosphate. trans,trans-Farnesyl diphosphate + Isopentenyl diphosphate <=> Diphosphate + Geranylgeranyl diphosphate (R02061, EC 2.5.1.29). Catalysed by geranylgeranyl diphosphate synthase, type II: K8P02_01420.

## Methionine degradation (module M00035, partly present)
1. L-Methionine <=> S-Adenosyl-L-methionine. Orthophosphate + Diphosphate + S-Adenosyl-L-methionine <=> ATP + L-Methionine + H2O (R00177, EC 2.5.1.6). Catalysed by S-adenosylmethionine synthetase: metK (K8P02_18595).
2. S-Adenosyl-L-methionine <=> S-Adenosyl-L-homocysteine. S-Adenosyl-L-methionine + DNA cytosine <=> S-Adenosyl-L-homocysteine + 5-Methylcytosine in DNA (R04858, EC 2.1.1.37). Catalysed by DNA (cytosine-5)-methyltransferase 1: K8P02_12180.
3. S-Adenosyl-L-homocysteine <=> L-Homocysteine. S-Adenosyl-L-homocysteine + H2O <=> Adenosine + L-Homocysteine (R00192, EC 3.13.2.1). Catalysed by adenosylhomocysteinase: ahcY (K8P02_17090).
4. L-Serine + L-Homocysteine <=> L-Cystathionine. Reaction R01290. No gene is listed for this step.

## Propanoyl-CoA metabolism, propanoyl-CoA => succinyl-CoA (module M00741, partly present)
1. Propanoyl-CoA <=> (S)-Methylmalonyl-CoA. ATP + Propanoyl-CoA + HCO3- <=> ADP + Orthophosphate + (S)-Methylmalonyl-CoA (R01859, EC 6.4.1.3). Catalysed by propionyl-CoA carboxylase beta subunit: K8P02_13075, K8P02_20145.
2. (S)-Methylmalonyl-CoA <=> (R)-Methylmalonyl-CoA. (R)-Methylmalonyl-CoA <=> (S)-Methylmalonyl-CoA (R02765, EC 5.1.99.1). Catalysed by methylmalonyl-CoA/ethylmalonyl-CoA epimerase: mce (K8P02_12300).
3. (R)-Methylmalonyl-CoA <=> Succinyl-CoA (R00833, EC 5.4.99.2). Catalysed by methylmalonyl-CoA mutase: scpA (K8P02_13515), mutA (K8P02_13520).

## Galactose degradation, Leloir pathway, galactose => alpha-D-glucose-1P (module M00632, partly present)
1. D-Galactose <=> alpha-D-Galactose (R10619, EC 5.1.3.3). Catalysed by aldose 1-epimerase: K8P02_04785, K8P02_08470, K8P02_17170, K8P02_19930.
2. alpha-D-Galactose <=> alpha-D-Galactose 1-phosphate. ATP + alpha-D-Galactose <=> ADP + alpha-D-Galactose 1-phosphate (R01092, EC 2.7.1.6). Catalysed by galactokinase: galK (K8P02_04775).
3. alpha-D-Galactose 1-phosphate + UDP-glucose <=> UDP-alpha-D-galactose + D-Glucose 1-phosphate. Reaction R00955. No gene is listed for this step.
4. UDP-alpha-D-galactose <=> UDP-glucose. UDP-glucose <=> UDP-alpha-D-galactose (R00291, EC 5.1.3.2). Catalysed by UDP-glucose 4-epimerase: galE (K8P02_06105).

## Guanine ribonucleotide degradation, GMP => Urate (module M00959, partly present)
1. GMP <=> Guanosine. GMP + H2O <=> Guanosine + Orthophosphate (R01227, EC 3.1.3.5). Catalysed by 5'-nucleotidase: K8P02_21310; 5'/3'-nucleotidase: surE.
2. Guanosine <=> Guanine. Guanosine + Orthophosphate <=> Guanine + alpha-D-Ribose 1-phosphate (R02147, EC 2.4.2.1). Catalysed by purine-nucleoside phosphorylase: K8P02_14115; purine-nucleoside/S-methyl-5'-thioadenosine phosphorylase / adenosine deaminase: pgeF.
3. Guanine <=> Xanthine. Guanine + H2O <=> Xanthine + Ammonia (R01676, EC 3.5.4.3). Catalysed by guanine deaminase: K8P02_04665.
4. Xanthine <=> Urate. Reaction R02103 or R02107. No gene is listed for this step.

## Thiamine salvage pathway, HMP/HET => TMP (module M00899, partly present)
1. 5-(2-Hydroxyethyl)-4-methylthiazole <=> 4-Methyl-5-(2-phosphooxyethyl)thiazole. Reaction R04448. No gene is listed for this step.
2. New starting compound: 4-Amino-5-hydroxymethyl-2-methylpyrimidine <=> 4-Amino-2-methyl-5-(phosphooxymethyl)pyrimidine. ATP + 4-Amino-5-hydroxymethyl-2-methylpyrimidine <=> ADP + 4-Amino-2-methyl-5-(phosphooxymethyl)pyrimidine (R03471, EC 2.7.1.49). Catalysed by hydroxymethylpyrimidine/phosphomethylpyrimidine kinase: thiD.
3. 4-Amino-2-methyl-5-(phosphooxymethyl)pyrimidine <=> 4-Amino-5-hydroxymethyl-2-methylpyrimidine diphosphate. Reaction R04509 (thiD), as in step 7 of module M00127.
4. 4-Amino-5-hydroxymethyl-2-methylpyrimidine diphosphate + 4-Methyl-5-(2-phosphooxyethyl)thiazole <=> Thiamin monophosphate. 4-Amino-5-hydroxymethyl-2-methylpyrimidine diphosphate + 4-Methyl-5-(2-phosphooxyethyl)thiazole <=> Diphosphate + Thiamin monophosphate (R03223, EC 2.5.1.3). Catalysed by thiamine-phosphate pyrophosphorylase: K8P02_06490, K8P02_06520.

## Ceramide biosynthesis (module M00094, partly present)
1. Palmitoyl-CoA + L-Serine <=> 3-Dehydrosphinganine. Palmitoyl-CoA + L-Serine <=> 3-Dehydrosphinganine + CoA + CO2 (R01281, EC 2.3.1.50). Catalysed by serine palmitoyltransferase: K8P02_07520.
2. 3-Dehydrosphinganine <=> Sphinganine. Sphinganine + NADP+ <=> 3-Dehydrosphinganine + NADPH + H+ (R02978, EC 1.1.1.102). Catalysed by 3-dehydrosphinganine reductase: K8P02_07080.
3. Sphinganine <=> Dihydroceramide. Reaction R06517. No gene is listed for this step.
4. Dihydroceramide <=> N-Acylsphingosine. Reaction R06519. No gene is listed for this step.

## UDP-Xyl/L-Ara biosynthesis, UDP-Glc => UDP-Xyl => UDP-L-Ala (module M00997, partly present)
1. UDP-glucose <=> UDP-glucuronate. UDP-glucose + H2O + 2 NAD+ <=> UDP-glucuronate + 2 NADH + 2 H+ (R00286, EC 1.1.1.22). Catalysed by UDPglucose 6-dehydrogenase: K8P02_07620.
2. UDP-glucuronate <=> UDP-D-xylose. UDP-glucuronate <=> UDP-D-xylose + CO2 (R01384, EC 4.1.1.35). Catalysed by UDP-glucuronate decarboxylase: K8P02_07055.
3. UDP-D-xylose <=> UDP-L-arabinose. Reaction R01473. No gene is listed for this step.

## Further reactions
* 3-Oxopropanoate <=> 3-Hydroxypropanoate. 3-Hydroxypropanoate + NADP+ <=> 3-Oxopropanoate + NADPH + H+ (R09289, EC 1.1.1.-). Catalysed by 3-hydroxy acid dehydrogenase / malonic semialdehyde reductase: K8P02_04815.
* Pyruvate <=> Oxaloacetate. ATP + Pyruvate + HCO3- <=> ADP + Orthophosphate + Oxaloacetate (R00344, EC 6.4.1.1). Catalysed by pyruvate carboxylase subunit B: K8P02_09025, K8P02_12450.
* (2S)-Ethylmalonyl-CoA <=> (2R)-Ethylmalonyl-CoA (R09979, EC 5.1.99.1). Catalysed by methylmalonyl-CoA/ethylmalonyl-CoA epimerase: mce.
* 2-Oxoglutarate <=> L-Glutamate. L-Glutamate + NADP+ + H2O <=> 2-Oxoglutarate + Ammonia + NADPH + H+ (R00248, EC 1.4.1.13, 1.4.1.4). Catalysed by glutamate dehydrogenase (NADP+): K8P02_13135, gdhA (K8P02_13170); glutamate synthase (NADPH) large chain: gltB (K8P02_05510); glutamate synthase (NADPH) small chain: K8P02_05505.
* D-Erythrose 4-phosphate + Glycerone phosphate <=> Sedoheptulose 1,7-bisphosphate. Sedoheptulose 1,7-bisphosphate <=> Glycerone phosphate + D-Erythrose 4-phosphate (R01829, EC 4.1.2.13). Catalysed by fructose-bisphosphate aldolase, class II: K8P02_12335; fructose-bisphosphate aldolase, class I: K8P02_11905.
* 5'-Methylthioadenosine <=> 5-Methylthio-D-ribose. 5'-Methylthioadenosine + H2O <=> Adenine + 5-Methylthio-D-ribose (R01401, EC 3.2.2.9). Catalysed by adenosylhomocysteine nucleosidase: K8P02_02485.
* 5'-Methylthioadenosine <=> S-Methyl-5-thio-D-ribose 1-phosphate. 5'-Methylthioadenosine + Orthophosphate <=> Adenine + S-Methyl-5-thio-D-ribose 1-phosphate (R01402, EC 2.4.2.28). Catalysed by purine-nucleoside/S-methyl-5'-thioadenosine phosphorylase / adenosine deaminase: pgeF.
* Hydroxypyruvate <=> D-Glycerate. D-Glycerate + NAD+ <=> Hydroxypyruvate + NADH + H+ (R01388, EC 1.1.1.29). Catalysed by glycerate dehydrogenase: K8P02_09080.
* D-Glycerate <=> 2-Phospho-D-glycerate. D-Glycerate + ATP <=> 2-Phospho-D-glycerate + ADP (R08572, EC 2.7.1.165). Catalysed by glycerate 2-kinase: K8P02_17975.
* L-Glutamate <=> L-Glutamyl-tRNA(Glu). tRNA(Glu) + L-Glutamate + ATP <=> L-Glutamyl-tRNA(Glu) + Diphosphate + AMP (R05578, EC 6.1.1.17). Catalysed by glutamyl-tRNA synthetase: gltX (K8P02_16040).
* Hydroxymethylbilane <=> Uroporphyrinogen III. Hydroxymethylbilane <=> Uroporphyrinogen III + H2O (R03165, EC 4.2.1.75). Catalysed by uroporphyrinogen-III synthase: K8P02_18650.
* 2-Phosphoglycolate <=> Glycolate. 2-Phosphoglycolate + H2O <=> Glycolate + Orthophosphate (R01334, EC 3.1.3.18). Catalysed by phosphoglycolate phosphatase: K8P02_00975, K8P02_01745, K8P02_05840.
* Uridine <=> alpha-D-Ribose 1-phosphate. Uridine + Orthophosphate <=> Uracil + alpha-D-Ribose 1-phosphate (R01876, EC 2.4.2.3). Catalysed by uridine phosphorylase: K8P02_03070.
* 2-Methoxy-6-all-trans-polyprenyl-1,4-benzoquinol <=> 5-Methoxy-2-methyl-3-(all-trans-polyprenyl)benzene-1,4-diol. S-Adenosyl-L-methionine + 2-Methoxy-6-all-trans-polyprenyl-1,4-benzoquinol <=> S-Adenosyl-L-homocysteine + 5-Methoxy-2-methyl-3-(all-trans-polyprenyl)benzene-1,4-diol (R09737, EC 2.1.1.201). Catalysed by demethylmenaquinone methyltransferase / 2-methoxy-6-polyprenyl-1,4-benzoquinol methylase: ubiE.
* D-Xylulose <=> D-Xylulose 5-phosphate. ATP + D-Xylulose <=> ADP + D-Xylulose 5-phosphate (R01639, EC 2.7.1.17). Catalysed by xylulokinase: K8P02_07940.
* N-Succinyl-2-L-amino-6-oxoheptanedioate <=> N-Succinyl-LL-2,6-diaminoheptanedioate. N-Succinyl-LL-2,6-diaminoheptanedioate + 2-Oxoglutarate <=> N-Succinyl-2-L-amino-6-oxoheptanedioate + L-Glutamate (R04475, EC 2.6.1.17). Catalysed by acetylornithine/N-succinyldiaminopimelate aminotransferase: K8P02_20820.
* Cob(II)yrinate a,c diamide <=> Adenosyl cobyrinate a,c diamide. 2 ATP + 2 Cob(II)yrinate a,c diamide + [Reduced NADPH---hemoprotein reductase] <=> 2 Triphosphate + 2 Adenosyl cobyrinate a,c diamide + [Oxidized NADPH---hemoprotein reductase] (R12184, EC 2.5.1.17). Catalysed by cob(I)alamin adenosyltransferase: K8P02_16235.
* (GlcA)2 (GlcNAc)2 (S)2 <=> (GlcA)2 (GlcNAc)1 (S)2. G13038 + H2O <=> G13039 + N-Acetyl-D-glucosamine (R07816, EC 3.2.1.50). Catalysed by alpha-N-acetylglucosaminidase: K8P02_00105, K8P02_06800, K8P02_12775, K8P02_17960.
* Phenylacetic acid <=> Phenylacetyl-CoA. ATP + Phenylacetic acid + CoA <=> AMP + Diphosphate + Phenylacetyl-CoA (R02539, EC 6.2.1.30). Catalysed by phenylacetate-CoA ligase: K8P02_05905.
* L-Leucine <=> 4-Methyl-2-oxopentanoate. L-Leucine + 2-Oxoglutarate <=> 4-Methyl-2-oxopentanoate + L-Glutamate (R01090, EC 2.6.1.42). Catalysed by branched-chain amino acid aminotransferase: K8P02_14655.
* 4-Methyl-2-oxopentanoate + Thiamin diphosphate <=> 3-Methyl-1-hydroxybutyl-ThPP + CO2 (R07601, EC 1.2.4.4). Catalysed by 2-oxoisovalerate dehydrogenase E1 component: K8P02_04685.
* 3-Methyl-1-hydroxybutyl-ThPP + Enzyme N6-(lipoyl)lysine <=> [Dihydrolipoyllysine-residue (2-methylpropanoyl)transferase] S-(3-methylbutanoyl)dihydrolipoyllysine + Thiamin diphosphate (R07602, EC 1.2.4.4). Catalysed by 2-oxoisovalerate dehydrogenase E1 component: K8P02_04685.
* Oxaloacetate <=> L-Aspartate. L-Aspartate + 2-Oxoglutarate <=> Oxaloacetate + L-Glutamate (R00355, EC 2.6.1.1). Catalysed by aspartate aminotransferase: K8P02_10950, K8P02_21475.
* Anthraniloyl-CoA <=> 2-Methylquinolin-4-ol. Anthraniloyl-CoA + 2 Malonyl-CoA <=> 2-Methylquinolin-4-ol + 3 CO2 + 3 CoA (R12049, EC 2.3.1.-). Catalysed by acyl carrier protein: K8P02_19285.
* Indoleglycerol phosphate <=> Indole. Indoleglycerol phosphate <=> Indole + D-Glyceraldehyde 3-phosphate (R02340, EC 4.2.1.20). Catalysed by tryptophan synthase alpha chain: trpA; tryptophan synthase beta chain: trpB; tryptophan synthase beta chain: K8P02_03555.
* L-2-Amino-6-oxoheptanedioate <=> meso-2,6-Diaminoheptanedioate. meso-2,6-Diaminoheptanedioate + NADP+ + H2O <=> L-2-Amino-6-oxoheptanedioate + Ammonia + NADPH + H+ (R02755, EC 1.4.1.16). Catalysed by diaminopimelate dehydrogenase: K8P02_13270.
* Acetate <=> Acetyl-CoA. ATP + Acetate + CoA <=> AMP + Diphosphate + Acetyl-CoA (R00235, EC 6.2.1.1). Catalysed by acetyl-CoA synthetase: K8P02_20800.
* 5,10-Methylenetetrahydrofolate <=> 5-Methyltetrahydrofolate. 5-Methyltetrahydrofolate + NAD+ <=> 5,10-Methylenetetrahydrofolate + NADH + H+ (R07168, EC 1.5.1.54). Catalysed by methylenetetrahydrofolate reductase (NADH): metF (K8P02_15250).
* Thiamin monophosphate <=> Thiamine. Thiamin monophosphate + H2O <=> Thiamine + Orthophosphate (R02135, EC 3.1.3.1, 3.1.3.100). Catalysed by alkaline phosphatase: K8P02_16175, K8P02_17985, K8P02_20590; ribosome biogenesis GTPase / thiamine phosphate phosphatase: rsgA (K8P02_00130), rsgA (K8P02_02400).
* Thiamine <=> Thiamin diphosphate. ATP + Thiamine <=> AMP + Thiamin diphosphate (R00619, EC 2.7.6.2). Catalysed by thiamine pyrophosphokinase: K8P02_21575.
* ADP-glucose <=> Amylose. ADP-glucose + Amylose <=> ADP + Amylose (R02421, EC 2.4.1.21). Catalysed by starch synthase: K8P02_01710.
* Amylose <=> Starch (R02110, EC 2.4.1.18). Catalysed by 1,4-alpha-glucan branching enzyme: K8P02_08120.
* (Gal)1 (GlcNAc)2 (S)1 <=> (Gal)1 (GlcNAc)1 (S)1. G13074 + H2O <=> G01391 + N-Acetyl-D-glucosamine (R07809, EC 3.2.1.52). Catalysed by hexosaminidase: K8P02_00090, K8P02_01880, K8P02_03735, K8P02_03825, K8P02_03850, K8P02_11770, K8P02_12765, K8P02_15535, K8P02_17915, K8P02_18270, K8P02_19555.
* (Gal)1 (GlcNAc)2 (S)2 <=> (Gal)1 (GlcNAc)1 (S)1. G13073 + H2O <=> G01391 + N-Acetyl-D-glucosamine 6-sulfate (R07810, EC 3.2.1.52). Catalysed by hexosaminidase: K8P02_00090, K8P02_01880, K8P02_03735, K8P02_03825, K8P02_03850, K8P02_11770, K8P02_12765, K8P02_15535, K8P02_17915, K8P02_18270, K8P02_19555.
* S-Adenosyl-L-homocysteine <=> S-Ribosyl-L-homocysteine. S-Adenosyl-L-homocysteine + H2O <=> S-Ribosyl-L-homocysteine + Adenine (R00194, EC 3.2.2.9). Catalysed by adenosylhomocysteine nucleosidase: K8P02_02485.
* 7,8-Dihydroneopterin 3'-triphosphate <=> 6-Pyruvoyltetrahydropterin. 7,8-Dihydroneopterin 3'-triphosphate <=> 6-Pyruvoyltetrahydropterin + Triphosphate (R04286, EC 4.2.3.12). Catalysed by 6-pyruvoyltetrahydropterin/6-carboxytetrahydropterin synthase: K8P02_02495.
* Ammonia <=> L-Glutamine. ATP + L-Glutamate + Ammonia <=> ADP + Orthophosphate + L-Glutamine (R00253, EC 6.3.1.2). Catalysed by glutamine synthetase: K8P02_01890, K8P02_05455, K8P02_08020.
* (2R)-3-Sulfolactate <=> 3-Sulfopyruvate. (2R)-3-Sulfolactate + NAD+ <=> 3-Sulfopyruvate + NADH + H+ (R07136, EC 1.1.1.37). Catalysed by malate dehydrogenase: mdh, K8P02_21165.
* N-Acetylornithine <=> L-Ornithine. N-Acetylornithine + H2O <=> Acetate + L-Ornithine (R00669, EC 3.5.1.16). Catalysed by acetylornithine deacetylase: K8P02_19940.
* L-Tyrosine <=> 3-(4-Hydroxyphenyl)pyruvate. L-Tyrosine + 2-Oxoglutarate <=> 3-(4-Hydroxyphenyl)pyruvate + L-Glutamate (R00734, EC 2.6.1.1, 2.6.1.9). Catalysed by aspartate aminotransferase: K8P02_10950, K8P02_21475; histidinol-phosphate aminotransferase: hisC.
* O-Phospho-L-homoserine <=> L-Threonine. O-Phospho-L-homoserine + H2O <=> L-Threonine + Orthophosphate (R01466, EC 4.2.3.1). Catalysed by threonine synthase: thrC (K8P02_21570).
* (GalNAc)2 (GlcA)1 (S)1 <=> DWA-2. G13043 + H2O <=> DWA-2 + N-Acetylgalactosamine (R07824, EC 3.2.1.35). Catalysed by hyaluronoglucosaminidase: K8P02_01275.
* L-Serine <=> Pyruvate. L-Serine <=> Pyruvate + Ammonia (R00220, EC 4.3.1.17). Catalysed by L-serine dehydratase: K8P02_03605.
* 8-Amino-7-(carboxyamino)nonanoate <=> Dethiobiotin. 8-Amino-7-(carboxyamino)nonanoate + ATP <=> Dethiobiotin + ADP + Orthophosphate (R12934, EC 6.3.3.3). Catalysed by dethiobiotin synthetase: bioD.
* 1D-myo-Inositol 3-phosphate <=> myo-Inositol. 1D-myo-Inositol 3-phosphate + H2O <=> myo-Inositol + Orthophosphate (R01187, EC 3.1.3.25). Catalysed by myo-inositol-1(or 4)-monophosphatase: K8P02_16840.
* L-Arginine <=> Agmatine. L-Arginine <=> Agmatine + CO2 (R00566, EC 4.1.1.19). Catalysed by arginine decarboxylase: speA (K8P02_19410).
* Sulfate <=> Adenylyl sulfate. ATP + Sulfate <=> Diphosphate + Adenylyl sulfate (R00529, EC 2.7.7.4). Catalysed by sulfate adenylyltransferase subunit 1: cysN (K8P02_04850); sulfate adenylyltransferase subunit 2: cysD (K8P02_04845).
* Adenylyl sulfate <=> 3'-Phosphoadenylyl sulfate. ATP + Adenylyl sulfate <=> ADP + 3'-Phosphoadenylyl sulfate (R00509, EC 2.7.1.25). Catalysed by adenylylsulfate kinase: cysC (K8P02_04840).
* 1-Acyl-sn-glycerol 3-phosphate <=> Phosphatidate. Phosphatidate + CoA <=> 1-Acyl-sn-glycerol 3-phosphate + Acyl-CoA (R02241, EC 2.3.1.51). Catalysed by 1-acyl-sn-glycerol-3-phosphate acyltransferase: K8P02_04490.
* (S)-1-Pyrroline-5-carboxylate <=> L-Proline. L-Proline + NAD+ <=> (S)-1-Pyrroline-5-carboxylate + NADH + H+ (R01248, EC 1.5.1.2). Catalysed by pyrroline-5-carboxylate reductase: proC.
* L-Glutamate <=> 4-Aminobutanoate. L-Glutamate <=> 4-Aminobutanoate + CO2 (R00261, EC 4.1.1.15). Catalysed by glutamate decarboxylase: K8P02_21135.
* alpha-D-Glucose 6-phosphate <=> D-Glucose 1-phosphate. D-Glucose 1-phosphate <=> alpha-D-Glucose 6-phosphate (R00959, EC 5.4.2.2). Catalysed by phosphoglucomutase: K8P02_11405.
* Pectin <=> Pectate. Pectin + n H2O <=> n Methanol + Pectate (R02362, EC 3.1.1.11). Catalysed by pectinesterase: K8P02_00885, K8P02_00895.
* L-Arogenate <=> L-Phenylalanine. L-Arogenate <=> L-Phenylalanine + H2O + CO2 (R00691, EC 4.2.1.51). Catalysed by prephenate dehydratase: K8P02_13975.
* 2,4-Diacetamido-2,4,6-trideoxy-D-mannopyranose <=> N,N'-Diacetyllegionaminate. 2,4-Diacetamido-2,4,6-trideoxy-D-mannopyranose + Phosphoenolpyruvate + H2O <=> N,N'-Diacetyllegionaminate + Orthophosphate (R10304, EC 2.5.1.101). Catalysed by N,N'-diacetyllegionaminate synthase: neuB (K8P02_14905).
* Nitrite <=> Ammonia. Ammonia + 2 H2O + 6 Ferricytochrome c <=> Nitrite + 6 Ferrocytochrome c + 6 H+ (R05712, EC 1.7.2.2). Catalysed by nitrite reductase (cytochrome c-552): nrfA (K8P02_20165); cytochrome c nitrite reductase small subunit: nrfH (K8P02_20160).
* Hexadecanoic acid <=> Palmitoyl-CoA. ATP + Hexadecanoic acid + CoA <=> AMP + Palmitoyl-CoA + Diphosphate (R01280, EC 6.2.1.3). Catalysed by long-chain-fatty-acid---CoA ligase: K8P02_09160, K8P02_09630, K8P02_13700, K8P02_19945.
* Ubiquinone + NADH + H+ => Ubiquinol + NAD+. Ubiquinone + NADH + H+ + 4 H+ <=> Ubiquinol + NAD+ + 4 H+ (R11945, EC 7.1.1.2). Catalysed by NADH-quinone oxidoreductase subunit H: nuoH (K8P02_00785); NADH-quinone oxidoreductase subunit I: K8P02_00780; NADH-quinone oxidoreductase subunit J: K8P02_00775; NADH-quinone oxidoreductase subunit K: nuoK (K8P02_00770); NADH-quinone oxidoreductase subunit L: nuoL (K8P02_00765); NADH-quinone oxidoreductase subunit M: K8P02_00760; NADH-quinone oxidoreductase subunit N: K8P02_00755.
* D-Ribose 5-phosphate <=> 5-Phospho-alpha-D-ribose 1-diphosphate. ATP + D-Ribose 5-phosphate <=> AMP + 5-Phospho-alpha-D-ribose 1-diphosphate (R01049, EC 2.7.6.1). Catalysed by ribose-phosphate pyrophosphokinase: K8P02_08160.
* 2-Oxoadipate <=> Glutaryl-CoA. 2-Oxoadipate + CoA + NAD+ <=> Glutaryl-CoA + CO2 + NADH + H+ (R01933, EC 1.2.1.-). Catalysed by dihydrolipoyl dehydrogenase: lpdA; 2-oxoglutarate dehydrogenase E2 component (dihydrolipoamide succinyltransferase): K8P02_04680.
* Malonyl-[acyl-carrier protein] + Hexadecanoyl-[acp] <=> 3-Oxostearoyl-[acp]. Hexadecanoyl-[acp] + Malonyl-[acyl-carrier protein] <=> 3-Oxostearoyl-[acp] + Acyl-carrier protein + CO2 (R07762, EC 2.3.1.179). Catalysed by 3-oxoacyl-[acyl-carrier-protein] synthase II: fabF.
* 3-Oxostearoyl-[acp] <=> (3R)-3-Hydroxyoctadecanoyl-[acyl-carrier protein]. 3-Oxostearoyl-[acp] + NADPH + H+ <=> (3R)-3-Hydroxyoctadecanoyl-[acyl-carrier protein] + NADP+ (R07763, EC 1.1.1.100). Catalysed by 3-oxoacyl-[acyl-carrier protein] reductase: fabG.
* (2E)-Octadecenoyl-[acp] <=> Octadecanoyl-[acyl-carrier protein]. (2E)-Octadecenoyl-[acp] + NADH + H+ <=> Octadecanoyl-[acyl-carrier protein] + NAD+ (R07765, EC 1.3.1.9). Catalysed by enoyl-[acyl-carrier protein] reductase I: K8P02_01000; enoyl-[acyl-carrier protein] reductase II: K8P02_11425.
* Octanoic acid <=> [Lipoyl-carrier protein E2]-N6-octanoyl-L-lysine. ATP + Octanoic acid + Lipoyl-carrier protein E2 <=> [Lipoyl-carrier protein E2]-N6-octanoyl-L-lysine + AMP + Diphosphate (R12429, EC 6.3.1.20). Catalysed by lipoate---protein ligase: K8P02_04675.
* Propanoyl-CoA <=> Propanoyl phosphate. Propanoyl-CoA + Orthophosphate <=> Propanoyl phosphate + CoA (R00921, EC 2.3.1.8). Catalysed by phosphate acetyltransferase: pta.
* Fumarate <=> L-Aspartate. L-Aspartate <=> Fumarate + Ammonia (R00490, EC 4.3.1.1). Catalysed by aspartate ammonia-lyase: K8P02_16210.
* L-Glutamate <=> L-Glutamine. L-Glutamine + H2O <=> L-Glutamate + Ammonia (R00256, EC 3.5.1.2, 6.3.5.5). Catalysed by glutaminase: glsA (K8P02_21130); carbamoyl-phosphate synthase large subunit: carB; carbamoyl-phosphate synthase small subunit: carA.
* 2-Oxoglutaramate <=> 2-Oxoglutarate. 2-Oxoglutaramate + H2O <=> 2-Oxoglutarate + Ammonia (R00269, EC 3.5.1.3). Catalysed by omega-amidase: K8P02_04595.
* L-Glutamate <=> D-Glutamate (R00260, EC 5.1.1.3). Catalysed by glutamate racemase: murI (K8P02_20685).
* 2-Oxoglutarate <=> L-Glutamate. 2 L-Glutamate + NADP+ <=> L-Glutamine + 2-Oxoglutarate + NADPH + H+ (R00114, EC 1.4.1.13). Catalysed by glutamate synthase (NADPH) large chain: gltB; glutamate synthase (NADPH) small chain: K8P02_05505.
* (4R)-4-Hydroxy-2-oxoglutarate <=> L-erythro-4-Hydroxyglutamate. L-erythro-4-Hydroxyglutamate + 2-Oxoglutarate <=> (4R)-4-Hydroxy-2-oxoglutarate + L-Glutamate (R05052, EC 2.6.1.1). Catalysed by aspartate aminotransferase: K8P02_10950, K8P02_21475.
* Pyridoxine <=> Pyridoxine phosphate. ATP + Pyridoxine <=> ADP + Pyridoxine phosphate (R01909, EC 2.7.1.35). Catalysed by pyridoxine kinase: K8P02_02520.
* Glycine <=> L-2-Amino-3-oxobutanoic acid. Acetyl-CoA + Glycine <=> CoA + L-2-Amino-3-oxobutanoic acid (R00371, EC 2.3.1.29). Catalysed by glycine C-acetyltransferase: kbl (K8P02_10450).
* Glycine <=> L-Threonine. L-Threonine <=> Glycine + Acetaldehyde (R00751, EC 4.1.2.48). Catalysed by threonine aldolase: K8P02_12760.
* Ammonia <=> Hydroxylamine. Ammonia + NAD+ + H2O <=> Hydroxylamine + NADH + H+ (R00143, EC 1.7.99.1). Catalysed by hydroxylamine reductase: hcp (K8P02_09145).
* Acetate <=> Acetyl-CoA. ATP + Acetate + CoA <=> ADP + Acetyl-CoA + Orthophosphate (R00229, EC 6.2.1.13). Catalysed by acetate---CoA ligase (ADP-forming): K8P02_17480.
* Acetate <=> Acetyl adenylate. ATP + Acetate <=> Diphosphate + Acetyl adenylate (R00316, EC 6.2.1.1). Catalysed by acetyl-CoA synthetase: K8P02_20800.
* Acetyl adenylate <=> Acetyl-CoA. Acetyl adenylate + CoA <=> AMP + Acetyl-CoA (R00236, EC 6.2.1.1). Catalysed by acetyl-CoA synthetase: K8P02_20800.
* alpha-D-Ribose 1,2-cyclic phosphate 5-phosphate <=> D-Ribose 1,5-bisphosphate. alpha-D-Ribose 1,2-cyclic phosphate 5-phosphate + H2O <=> D-Ribose 1,5-bisphosphate (R10205, EC 3.1.4.55). Catalysed by phosphoribosyl 1,2-cyclic phosphate phosphodiesterase: K8P02_10430.
* Pyruvate <=> Acetyl-CoA. Acetyl-CoA + Formate <=> CoA + Pyruvate (R00212, EC 2.3.1.54). Catalysed by formate C-acetyltransferase: pflB (K8P02_03890).
* Pyruvate <=> (R)-Lactate. (R)-Lactate + Acceptor <=> Pyruvate + Reduced acceptor (R00297, EC 1.1.99.6). Catalysed by D-lactate dehydrogenase: K8P02_20280.
* Pyruvate <=> (R)-Lactate. (R)-Lactate + NAD+ <=> Pyruvate + NADH + H+ (R00704, EC 1.1.1.28). Catalysed by D-lactate dehydrogenase: K8P02_11495.
* Pyruvate <=> L-Cysteine. L-Cysteine + H2O <=> Hydrogen sulfide + Pyruvate + Ammonia (R00782, EC 4.4.1.13). Catalysed by cysteine-S-conjugate beta-lyase: K8P02_08345, K8P02_13225.
* L-Cystine <=> Thiocysteine. L-Cystine + H2O <=> Pyruvate + Ammonia + Thiocysteine (R02408, EC 4.4.1.13). Catalysed by cysteine-S-conjugate beta-lyase: K8P02_08345, K8P02_13225.
* L-Cysteate <=> 3-Sulfopyruvate. L-Cysteate + 2-Oxoglutarate <=> 3-Sulfopyruvate + L-Glutamate (R02433, EC 2.6.1.1). Catalysed by aspartate aminotransferase: K8P02_10950, K8P02_21475.
* D-Alanine <=> D-Alanyl-D-alanine. ATP + 2 D-Alanine <=> ADP + Orthophosphate + D-Alanyl-D-alanine (R01150, EC 6.3.2.4). Catalysed by D-alanine-D-alanine ligase: K8P02_20615.
* Pyruvate <=> Acetate. Pyruvate + Ubiquinone + H2O <=> Acetate + Ubiquinol + CO2 (R03145, EC 1.2.5.1). Catalysed by pyruvate dehydrogenase (quinone): K8P02_12855.
* 3-Sulfinylpyruvate <=> 3-Sulfino-L-alanine. 3-Sulfino-L-alanine + 2-Oxoglutarate <=> 3-Sulfinylpyruvate + L-Glutamate (R02619, EC 2.6.1.1). Catalysed by aspartate aminotransferase: K8P02_10950, K8P02_21475.
* 3-Sulfino-L-alanine <=> Sulfur dioxide. 3-Sulfino-L-alanine <=> L-Alanine + Sulfur dioxide (R00863, EC 4.1.1.12). Catalysed by aspartate 4-decarboxylase: aspD (K8P02_11205).
* 3-Sulfino-L-alanine <=> Hypotaurine. 3-Sulfino-L-alanine <=> Hypotaurine + CO2 (R02466, EC 4.1.1.15). Catalysed by glutamate decarboxylase: K8P02_21135.
* Taurine <=> L-Cysteate. L-Cysteate <=> Taurine + CO2 (R01682, EC 4.1.1.15). Catalysed by glutamate decarboxylase: K8P02_21135.
* Mercaptopyruvate <=> L-Cysteine. L-Cysteine + 2-Oxoglutarate <=> Mercaptopyruvate + Glutamate (R00896, EC 2.6.1.1). Catalysed by aspartate aminotransferase: K8P02_10950, K8P02_21475.
* Methylglyoxal <=> Hydroxyacetone. Methylglyoxal + NADPH + H+ <=> Hydroxyacetone + NADP+ (R02528, EC 1.1.1.-). Catalysed by NADP-dependent alcohol dehydrogenase: K8P02_05445.
* Phosphoenolpyruvate <=> Pyruvate. Nucleoside triphosphate + Pyruvate <=> NDP + Phosphoenolpyruvate (R02320, EC 2.7.1.40). Catalysed by pyruvate kinase: pyk.
* Oxaloacetate <=> L-Aspartate. L-Aspartate + H2O + Oxygen <=> Oxaloacetate + Ammonia + Hydrogen peroxide (R00357, EC 1.4.3.16). Catalysed by L-aspartate oxidase: nadB.
* Oxaloacetate <=> Pyruvate. Oxaloacetate + 2 Sodium cation <=> Pyruvate + CO2 + 2 Sodium cation (R12212, EC 7.2.4.2). Catalysed by oxaloacetate decarboxylase (Na+ extruding) subunit gamma: K8P02_12455; carboxybiotin decarboxylase: K8P02_02425, K8P02_12320, K8P02_12445.
* Glyoxylate <=> Glycolate. Glycolate + NAD+ <=> Glyoxylate + NADH + H+ (R00717, EC 1.1.1.29). Catalysed by glycerate dehydrogenase: K8P02_09080.
* 2-Oxoglutarate <=> Succinyl-CoA. 2-Oxoglutarate + CoA + NAD+ <=> Succinyl-CoA + CO2 + NADH + H+ (R08549, EC 1.2.1.105). Catalysed by dihydrolipoyl dehydrogenase: lpdA; 2-oxoglutarate dehydrogenase E2 component (dihydrolipoamide succinyltransferase): K8P02_04680.
* D-Glutamate <=> D-Glutamine. D-Glutamine + H2O <=> D-Glutamate + Ammonia (R01579, EC 3.5.1.2). Catalysed by glutaminase: glsA.
* Mandelonitrile <=> Prunasin. Prunasin + H2O <=> Mandelonitrile + D-Glucose (R02558, EC 3.2.1.21). Catalysed by beta-glucosidase: K8P02_00945, K8P02_01640, K8P02_01655, K8P02_02325, K8P02_03160, K8P02_04260, K8P02_04270, K8P02_12770, K8P02_15615, K8P02_15620, K8P02_17100, K8P02_18420, K8P02_19010, K8P02_19550, K8P02_20085, K8P02_21595.
* Prunasin <=> Amygdalin. Prunasin + D-Glucose <=> Amygdalin + H2O (R02985, EC 3.2.1.21). Catalysed by beta-glucosidase: K8P02_00945, K8P02_01640, K8P02_01655, K8P02_02325, K8P02_03160, K8P02_04260, K8P02_04270, K8P02_12770, K8P02_15615, K8P02_15620, K8P02_17100, K8P02_18420, K8P02_19010, K8P02_19550, K8P02_20085, K8P02_21595.
* Quercetin <=> Isoquercitrin. Isoquercitrin + H2O <=> Quercetin + beta-D-Glucose (R13065, EC 3.2.1.21). Catalysed by beta-glucosidase: K8P02_00945, K8P02_01640, K8P02_01655, K8P02_02325, K8P02_03160, K8P02_04260, K8P02_04270, K8P02_12770, K8P02_15615, K8P02_15620, K8P02_17100, K8P02_18420, K8P02_19010, K8P02_19550, K8P02_20085, K8P02_21595.
